iHN637_Fructose (FrekMown/chemocobra): Cofactor and Prosthetic Group Biosynthesis
Organism: an organism or community that the file does not name
71 reactions and 62 genes.
The model file names no subsystems; reactions are grouped by the subsystem or pathway that their identifiers have in BiGG, VMH, KEGG or MetaCyc, so a group may be only a fragment of its pathway.

1. 4-Hydroxy-L-threonine synthase (4HTHRS), EC 4.2.3, 4.2.3.1
   H2O + O-Phospho-4-hydroxy-L-threonine → 4-Hydroxy-L-threonine + Phosphate  (cytosol)
   Genes: CLJU_RS19875 or CLJU_RS16355

2. Acyl-carrier protein synthase (ACPS1), EC 2.7.8.7
   Apoprotein + CoA → Acyl carrier protein + H+ + Adenosine 3',5'-bisphosphate  (cytosol)
   Genes: CLJU_RS01470

3. 4-amino-4-deoxychorismate synthase (ADCS), EC 2.6.1.85
   Chorismate + L-Glutamine → 4-amino-4-deoxychorismate + L-Glutamate  (cytosol)
   Genes: CLJU_RS17720 and CLJU_RS17715

4. 4-aminobenzoate synthase (ADCL), EC 4.1.3.38
   4-amino-4-deoxychorismate → 4-Aminobenzoate + H+ + Pyruvate  (cytosol)
   Genes: CLJU_RS17710

5. Dihydropteroate synthase (DHPS2), EC 2.5.1.15
   4-Aminobenzoate + 6-hydroxymethyl-dihydropterin pyrophosphate → Dihydropteroate + Diphosphate  (cytosol)
   Genes: CLJU_RS03115

6. Dihydrofolate synthase (DHFS), EC 6.3.2.12, 6.3.2.17
   ATP + Dihydropteroate + L-Glutamate → ADP + 7,8-Dihydrofolate + H+ + Phosphate  (cytosol)
   Genes: CLJU_RS17100

7. Dihydrofolate reductase (DHFR), EC 1.5.1.3
   7,8-Dihydrofolate + H+ + NADPH ⇌ NADP+ + 5,6,7,8-Tetrahydrofolate  (cytosol)
   Genes: CLJU_RS12050

8. 1-deoxy-D-xylulose 5-phosphate synthase (DXPS), EC 2.2.1.7
   Glyceraldehyde 3-phosphate + H+ + Pyruvate → CO2 + 1-deoxy-D-xylulose 5-phosphate  (cytosol)
   Genes: CLJU_RS05470

9. 1-deoxy-D-xylulose reductoisomerase (DXPRIi), EC 1.1.1.267
   1-deoxy-D-xylulose 5-phosphate + H+ + NADPH → 2-C-methyl-D-erythritol 4-phosphate + NADP+  (cytosol)
   Genes: CLJU_RS06420

10. 2-C-methyl-D-erythritol 4-phosphate cytidylyltransferase (MEPCT), EC 2.7.7.60
   2-C-methyl-D-erythritol 4-phosphate + CTP + H+ → 4-(cytidine 5'-diphospho)-2-C-methyl-D-erythritol + Diphosphate  (cytosol)
   Genes: CLJU_RS20335

11. 4-(cytidine 5'-diphospho)-2-C-methyl-D-erythritol kinase (CDPMEK), EC 2.7.1.148
   4-(cytidine 5'-diphospho)-2-C-methyl-D-erythritol + ATP → 2-phospho-4-(cytidine 5'-diphospho)-2-C-methyl-D-erythritol + ADP + H+  (cytosol)
   Genes: CLJU_RS01030

12. 2-C-methyl-D-erythritol 2,4-cyclodiphosphate synthase (MECDPS), EC 4.6.1.12
   2-phospho-4-(cytidine 5'-diphospho)-2-C-methyl-D-erythritol → 2-C-methyl-D-erythritol 2,4-cyclodiphosphate + CMP  (cytosol)
   Genes: CLJU_RS00770

13. 2C-methyl-D-erythritol 2,4 cyclodiphosphate dehydratase (MECDPDH2)
   2-C-methyl-D-erythritol 2,4-cyclodiphosphate + NADH → 1-hydroxy-2-methyl-2-(E)-butenyl 4-diphosphate + H2O + NAD+  (cytosol)
   Genes: CLJU_RS06430

14. 1-hydroxy-2-methyl-2-(E)-butenyl 4-diphosphate reductase (dmpp) (DMPPS), EC 1.17.1.2
   1-hydroxy-2-methyl-2-(E)-butenyl 4-diphosphate + H+ + NADH → Dimethylallyl diphosphate + H2O + NAD+  (cytosol)
   Genes: CLJU_RS10465

15. Dimethylallyltranstransferase (DMATT), EC 2.5.1.1
   Dimethylallyl diphosphate + Isopentenyl diphosphate → Geranyl diphosphate + Diphosphate  (cytosol)
   Genes: CLJU_RS05465

16. Geranyltranstransferase (GRTT), EC 2.5.1.10
   Geranyl diphosphate + Isopentenyl diphosphate → Farnesyl diphosphate + Diphosphate  (cytosol)
   Genes: CLJU_RS05465

17. Octaprenyl pyrophosphate synthase (OCTDPS), EC 2.5.1.90
   Farnesyl diphosphate + 5 Isopentenyl diphosphate → All-trans-Octaprenyl diphosphate + 5 Diphosphate  (cytosol)
   Genes: CLJU_RS19850

18. 1,4-dihydroxy-2-naphthoate octaprenyltransferase (DHNAOT4), EC 2.5.1.74
   1,4-Dihydroxy-2-naphthoate + H+ + All-trans-Octaprenyl diphosphate → 2-Demethylmenaquinol 8 + CO2 + Diphosphate  (cytosol)
   Genes: CLJU_RS19835

19. S-adenosylmethione:2-demthylmenaquinole methyltransferase (menaquinone 8) (AMMQLT8), EC 2.1.1.163
   2-Demethylmenaquinol 8 + S-Adenosyl-L-methionine → S-Adenosyl-L-homocysteine + H+ + Menaquinol 8  (cytosol)
   Genes: CLJU_RS19845

20. Undecaprenyl diphosphate synthase (UDCPDPS), EC 2.5.1, 2.5.1.31, 2.5.1.
   Farnesyl diphosphate + 8 Isopentenyl diphosphate → 8 Diphosphate + Undecaprenyl diphosphate  (cytosol)
   Genes: CLJU_RS06410 or CLJU_RS17465

21. 1-hydroxy-2-methyl-2-(E)-butenyl 4-diphosphate reductase (ipdp) (IPDPS), EC 1.17.1.2
   1-hydroxy-2-methyl-2-(E)-butenyl 4-diphosphate + H+ + NADH → H2O + Isopentenyl diphosphate + NAD+  (cytosol)
   Genes: CLJU_RS10465

22. Glutamyl-tRNA synthetase (GLUTRS), EC 6.1.1, 6.1.1.17, 6.1.1.24
   ATP + L-Glutamate + TRNA (Glu) → AMP + L-Glutamyl-tRNA(Glu) + Diphosphate  (cytosol)
   Genes: CLJU_RS06575

23. Glutamyl-tRNA reductase (GLUTRR), EC 1.2.1.70
   L-Glutamyl-tRNA(Glu) + H+ + NADPH → L-Glutamate 1-semialdehyde + NADP+ + TRNA (Glu)  (cytosol)
   Genes: CLJU_RS02190

24. Glutamate-1-semialdehyde aminotransferase (G1SAT), EC 5.4.3.8
   L-Glutamate 1-semialdehyde ⇌ 5-Amino-4-oxopentanoate  (cytosol)
   Genes: CLJU_RS02195

25. Porphobilinogen synthase (PPBNGS), EC 4.2.1.24
   2 5-Amino-4-oxopentanoate → 2 H2O + H+ + Porphobilinogen  (cytosol)
   Genes: CLJU_RS15750

26. Hydroxymethylbilane synthase (HMBS), EC 2.5.1.61, 4.3.1.8
   H2O + 4 Porphobilinogen → Hydroxymethylbilane + 4 Ammonium  (cytosol)
   Genes: CLJU_RS15760

27. Uroporphyrinogen-III synthase (UPP3S), EC 4.2.1.75
   Hydroxymethylbilane → H2O + Uroporphyrinogen III  (cytosol)
   Genes: CLJU_RS15755

28. Uroporphyrinogen methyltransferase (UPP3MT), EC 2.1.1.107
   2 S-Adenosyl-L-methionine + Uroporphyrinogen III → 2 S-Adenosyl-L-homocysteine + Dihydrosirohydrochlorin + H+  (cytosol)
   Genes: CLJU_RS15755

29. Sirohydrochlorin dehydrogenase (NAD) (SHCHD2), EC 1.3.1.76
   Dihydrosirohydrochlorin + NAD+ → H+ + NADH + Sirohydrochlorin  (cytosol)
   Genes: CLJU_RS15765

30. Sirohydrochlorin ferrochelatase (SHCHF), EC 4.99.1.4
   Fe2+ + Sirohydrochlorin → 3 H+ + Siroheme  (cytosol)
   Genes: CLJU_RS15765

31. Adenosylcobyric acid synthase (glutamine-hydrolysing) (ADCYRS), EC 6.3.5.10
   Adenosyl cobyrinate diamide + 4 ATP + 4 L-Glutamine + 4 H2O → Adenosyl-cobyric acid + 4 ADP + 4 L-Glutamate + 4 H+ + 4 Phosphate  (cytosol)
   Genes: CLJU_RS15780

32. 5-amino-6-(5-phosphoribosylamino)uracil reductase (APRAUR), EC 1.1.1.193
   5-Amino-6-(5'-phosphoribosylamino)uracil + H+ + NADPH → 5-Amino-6-(5'-phosphoribitylamino)uracil + NADP+  (cytosol)
   Genes: CLJU_RS10840

33. Aspartate 1-decarboxylase (ASP1DC), EC 4.1.1.11, 4.1.1.15
   L-Aspartate + H+ → Beta-Alanine + CO2  (cytosol)

34. Pantothenate synthase (PANTS), EC 6.3.2.1
   Beta-Alanine + ATP + (R)-Pantoate → AMP + H+ + (R)-Pantothenate + Diphosphate  (cytosol)

35. Pantothenate kinase (PNTK), EC 2.7.1.33
   ATP + (R)-Pantothenate → D-4'-Phosphopantothenate + ADP + H+  (cytosol)
   Genes: CLJU_RS20455

36. Phosphopantothenate-cysteine ligase (PPNCL2), EC 6.3.2.5
   D-4'-Phosphopantothenate + CTP + L-Cysteine → N-((R)-4-Phosphopantothenoyl)-L-cysteine + CMP + H+ + Diphosphate  (cytosol)
   Genes: CLJU_RS06155

37. Phosphopantothenoylcysteine decarboxylase (PPCDC), EC 4.1.1.36
   N-((R)-4-Phosphopantothenoyl)-L-cysteine + H+ → CO2 + Pantetheine 4'-phosphate  (cytosol)
   Genes: CLJU_RS06155

38. Pantetheine-phosphate adenylyltransferase (PTPATi), EC 2.7.7.3
   ATP + H+ + Pantetheine 4'-phosphate → Dephospho-CoA + Diphosphate  (cytosol)
   Genes: coaD [CLJU_RS06240]

39. Dephospho-CoA kinase (DPCOAK), EC 2.7.1.24
   ATP + Dephospho-CoA → ADP + CoA + H+  (cytosol)
   Genes: CLJU_RS16560

40. Cobinamide adenyltransferase (CBIAT), EC 2.5.1.17
   ATP + Cobinamide + H+ ⇌ Adenosyl cobinamide + Inorganic triphosphate  (cytosol)
   Genes: CLJU_RS15680

41. Adenosyl cobinamide kinase (ADOCBIK), EC 2.7.1.156
   Adenosyl cobinamide + ATP → Adenosyl cobinamide phosphate + ADP + H+  (cytosol)
   Genes: CLJU_RS17490

42. Adenosyl cobinamide phosphate guanyltransferase (ACBIPGT), EC 2.7.7.62
   Adenosyl cobinamide phosphate + GTP + H+ → Adenosine-GDP-cobinamide + Diphosphate  (cytosol)
   Genes: CLJU_RS17490

43. Adenosylcobalamin 5'-phosphate synthase (ADOCBLS), EC 2.7.8.26
   Adenosine-GDP-cobinamide + N1-(alpha-D-ribosyl)-5,6-dimethylbenzimidazole → Adenosylcobalamin + GMP + H+  (cytosol)
   Genes: CLJU_RS17495

44. Cob(I)alamin adenosyltransferase (CBLAT), EC 2.5.1.17
   ATP + Cob(I)alamin + H+ ⇌ Adenosylcobalamin + Inorganic triphosphate  (cytosol)
   Genes: CLJU_RS15680

45. Precorrin-2 C20-methyltransferase (CPC2MT), EC 2.1.1.151
   S-Adenosyl-L-methionine + Cobalt-precorrin-2 → S-Adenosyl-L-homocysteine + Cobalt-precorrin 3 + H+  (cytosol)
   Genes: CLJU_RS15715

46. Precorrin-3B C17-methyltransferase (CPC3MT), EC 2.1.1.131
   S-Adenosyl-L-methionine + Cobalt-precorrin 3 → S-Adenosyl-L-homocysteine + Cobalt-precorrin 4  (cytosol)
   Genes: CLJU_RS15700

47. Precorrin-6A reductase (CPC6R), EC 1.3.1.54
   Cobalt-precorrin 6 + H+ + NADPH → Cobalt-dihydro-precorrin 6 + NADP+  (cytosol)
   Genes: CLJU_RS15690

48. 3,4-Dihydroxy-2-butanone-4-phosphate synthase (DB4PS), EC 4.1.99.12
   D-Ribulose 5-phosphate → 3,4-dihydroxy-2-butanone 4-phosphate + Formate + H+  (cytosol)
   Genes: CLJU_RS10830

49. Riboflavin synthase (RBFSa), EC 2.5.1.78, 2.5.1.9
   4-(1-D-Ribitylamino)-5-aminouracil + 3,4-dihydroxy-2-butanone 4-phosphate → 6,7-Dimethyl-8-(1-D-ribityl)lumazine + 2 H2O + Phosphate  (cytosol)
   Genes: ribH [CLJU_RS10825]

50. GTP cyclohydrolase I (GTPCI), EC 3.5.4.16
   GTP + H2O → 2-Amino-4-hydroxy-6-(erythro-1,2,3-trihydroxypropyl)dihydropteridine triphosphate + Formate + H+  (cytosol)
   Genes: CLJU_RS03120

51. GTP diphosphokinase (GTPDPK), EC 2.7.6.5
   ATP + GTP → AMP + Guanosine 3'-diphosphate 5'-triphosphate + H+  (cytosol)
   Genes: CLJU_RS16615

52. Hydroxyethylthiazole kinase (HETZK), EC 2.7.1.50
   4-Methyl-5-(2-hydroxyethyl)-thiazole + ATP → 4-Methyl-5-(2-phosphoethyl)-thiazole + ADP + H+  (cytosol)
   Genes: CLJU_RS17275 or CLJU_RS16290

53. Thiamine-phosphate diphosphorylase (TMPPP), EC 2.5.1.3
   2-Methyl-4-amino-5-hydroxymethylpyrimidine diphosphate + 4-Methyl-5-(2-phosphoethyl)-thiazole + H+ → Diphosphate + Thiamin monophosphate  (cytosol)
   Genes: CLJU_RS06600 or CLJU_RS16295

54. Thiamine-phosphate kinase (TMPK), EC 2.7.4.16
   ATP + Thiamin monophosphate → ADP + Thiamine diphosphate  (cytosol)

55. Hydroxymethylpyrimidine kinase (ATP) (HMPK1), EC 2.7.1.49
   4-Amino-5-hydroxymethyl-2-methylpyrimidine + ATP → 4-Amino-2-methyl-5-phosphomethylpyrimidine + ADP + H+  (cytosol)
   Genes: CLJU_RS16285

56. Phosphomethylpyrimidine kinase (PMPK), EC 2.7.4.7
   4-Amino-2-methyl-5-phosphomethylpyrimidine + ATP → 2-Methyl-4-amino-5-hydroxymethylpyrimidine diphosphate + ADP  (cytosol)
   Genes: CLJU_RS16285

57. 3-methyl-2-oxobutanoate hydroxymethyltransferase (MOHMT), EC 2.1.2.11
   3-Methyl-2-oxobutanoate + H2O + 5,10-Methylenetetrahydrofolate → 2-Dehydropantoate + 5,6,7,8-Tetrahydrofolate  (cytosol)

58. 2-dehydropantoate 2-reductase (DPR), EC 1.1.1.169
   2-Dehydropantoate + H+ + NADPH → NADP+ + (R)-Pantoate  (cytosol)
   Genes: CLJU_RS08690

59. NAD kinase (NADK), EC 2.7.1.23
   ATP + NAD+ → ADP + H+ + NADP+  (cytosol)
   Genes: CLJU_RS05480

60. NAD synthase (nh3) (NADS1), EC 6.3.1.5, 6.3.5.1
   ATP + Deamino-NAD+ + Ammonium → AMP + H+ + NAD+ + Diphosphate  (cytosol)
   Genes: CLJU_RS03400

61. Nicotinamidase (NNAM), EC 3.5.1.19
   H2O + Nicotinamide → Nicotinate + Ammonium  (cytosol)
   Genes: CLJU_RS11390

62. Pyridoxine kinase (PYDXNK), EC 2.7.1.35
   ATP + Pyridoxine → ADP + H+ + Pyridoxine 5'-phosphate  (cytosol)

63. Pyridoxine 5'-phosphate oxidase (anaerboic (PDX5PO2)
   NAD+ + Pyridoxine 5'-phosphate → H+ + NADH + Pyridoxal 5'-phosphate  (cytosol)

64. Quinolinate synthase (QULNS), EC 2.5.1.72
   Dihydroxyacetone phosphate + Iminoaspartate → 2 H2O + Phosphate + Quinolinate  (cytosol)
   Genes: CLJU_RS12020

65. Nicotinate-nucleotide diphosphorylase (carboxylating) (NNDPR), EC 2.4.2.19
   2 H+ + 5-Phospho-alpha-D-ribose 1-diphosphate + Quinolinate → CO2 + Nicotinate D-ribonucleotide + Diphosphate  (cytosol)
   Genes: CLJU_RS12010 or CLJU_RS18750

66. Nicotinate-nucleotide dimethylbenzimidazole phosphoribosyltransferase (NNDMBRT), EC 2.4.2.21
   5,6-Dimethylbenzimidazole + Nicotinate D-ribonucleotide → N1-(5-Phospho-alpha-D-ribosyl)-5,6-dimethylbenzimidazole + H+ + Nicotinate  (cytosol)
   Genes: cobT [CLJU_RS15740]

67. Alpha-ribazole 5-phosphate phosphatase (RZ5PP), EC 3.1.3.73
   N1-(5-Phospho-alpha-D-ribosyl)-5,6-dimethylbenzimidazole + H2O → Phosphate + N1-(alpha-D-ribosyl)-5,6-dimethylbenzimidazole  (cytosol)
   Genes: CLJU_RS17500

68. Riboflavin kinase (RBFK), EC 2.7.1.26
   ATP + Riboflavin → ADP + FMN + H+  (cytosol)
   Genes: CLJU_RS06475

69. FMN adenylyltransferase (FMNAT), EC 2.7.7.2
   ATP + FMN + H+ → FAD + Diphosphate  (cytosol)
   Genes: CLJU_RS06475

70. L threonine phosphate decarboxylase (THRPDC), EC 4.1.1.81
   H+ + L-Threonine O-3-phosphate → D-1-Aminopropan-2-ol O-phosphate + CO2  (cytosol)
   Genes: CLJU_RS15770

71. Thiamine kinase (TMK), EC 2.7.1.89
   ATP + Thiamin → ADP + H+ + Thiamin monophosphate  (cytosol)
   Genes: CLJU_RS00680